One subsystem of EMBL GEMs Stenotrophomonas rhizophila QL P4, a genome-scale metabolic model of Stenotrophomonas rhizophila QL P4: 20 reactions and 13 genes.
The model file names no subsystems; reactions are grouped by the subsystem or pathway that their identifiers have in BiGG, VMH, KEGG or MetaCyc, so a group may be only a fragment of its pathway.

1. 3-hydroxyisobutyryl-CoA hydrolase, EC 3.1.2.4
   H2O + (S)-3-Hydroxyisobutyryl-CoA => CoA + H+ + 3-Hydroxy-2-methylpropanoate  (cytosol)

2. 3-hydroxyisobutyrate dehydrogenase, EC 1.1.1.35
   NAD+ + 3-Hydroxy-2-methylpropanoate => H+ + NADH + (S)-Methylmalonate semialdehyde  (cytosol)
   Genes: WP_068848514.1

3. Acetolactate synthase, EC 2.2.1.6
   H+ + 2 Pyruvate => (S)-2-Acetolactate + CO2  (cytosol)

4. Ketol-acid reductoisomerase (2,3-dihydroxy-3-methylbutanoate), EC 1.1.1.86
   (R)-2,3-Dihydroxy-3-methylbutanoate + NADP+ <=> (S)-2-Acetolactate + H+ + NADPH  (cytosol)
   Genes: WP_068853934.1

5. Acyl CoA dehydrogenase  isobutyryl CoA, EC 1.3.99.2
   O2 + 2 Isobutyryl-CoA => 2 H2O + 2 2-Methylprop-2-enoyl-CoA  (cytosol)
   Genes: WP_068852929.1

6. Dihydroxy-acid dehydratase (2,3-dihydroxy-3-methylbutanoate), EC 4.2.1.9
   (R)-2,3-Dihydroxy-3-methylbutanoate => 3-Methyl-2-oxobutanoate + H2O  (cytosol)
   Genes: WP_068854371.1 or WP_068854702.1

7. 2-isopropylmalate synthase, EC 2.3.3.13
   3-Methyl-2-oxobutanoate + Acetyl-CoA + H2O => 3-Carboxy-3-hydroxy-4-methylpentanoate + CoA + H+  (cytosol)
   Genes: WP_095363093.1

8. 2-isopropylmalate hydratase, EC 4.2.1.33
   2-Isopropylmaleate + H2O <=> 3-Carboxy-3-hydroxy-4-methylpentanoate  (cytosol)
   Genes: WP_068853940.1 or (WP_068853940.1 and WP_068853941.1)

9. Valine dehydrogenase, EC 1.4.1.23, 1.4.1.9
   H2O + NAD+ + L-Valine <=> 3-Methyl-2-oxobutanoate + H+ + NADH + Ammonium  (cytosol)
   Genes: WP_068854729.1

10. Valine transaminase, EC 2.6.1.6
   2-Oxoglutarate + L-Valine <=> 3-Methyl-2-oxobutanoate + L-Glutamate  (cytosol)
   Genes: WP_068849398.1

11. Isoleucine transaminase, EC 2.6.1.42
   2-Oxoglutarate + L-Isoleucine <=> (S)-3-Methyl-2-oxopentanoate + L-Glutamate  (cytosol)
   Genes: WP_068849398.1

12. Leucine transaminase, EC 2.6.1.67
   2-Oxoglutarate + L-Leucine <=> 4-Methyl-2-oxopentanoate + L-Glutamate  (cytosol)
   Genes: WP_068849398.1

13. L leucine dehydrogenase, EC 1.4.1.9
   H2O + L-Leucine + NAD+ <=> 4-Methyl-2-oxopentanoate + H+ + NADH + Ammonium  (cytosol)
   Genes: WP_068854729.1

14. 3-isopropylmalate dehydrogenase, EC 1.1.1.85
   3-Carboxy-2-hydroxy-4-methylpentanoate + NAD+ => 3-Carboxy-4-methyl-2-oxopentanoate + H+ + NADH  (cytosol)
   Genes: WP_068853942.1

15. 2-Oxo-4-methyl-3-carboxypentanoate decarboxylation, EC 1.1.1.85
   3-Carboxy-4-methyl-2-oxopentanoate + H+ => 4-Methyl-2-oxopentanoate + CO2  (cytosol)
   Genes: none (spontaneous)

16. 3-isopropylmalate dehydratase, EC 4.2.1.33
   3-Carboxy-2-hydroxy-4-methylpentanoate <=> 2-Isopropylmaleate + H2O  (cytosol)
   Genes: WP_068853940.1 or (WP_068853940.1 and WP_068853941.1)

17. L-threonine deaminase, EC 4.3.1.19
   L-Threonine => 2-Oxobutanoate + Ammonium  (cytosol)
   Genes: WP_068853937.1 or WP_068854360.1

18. 2-aceto-2-hydroxybutanoate synthase, EC 2.2.1.6
   2-Oxobutanoate + H+ + Pyruvate => (S)-2-Aceto-2-hydroxybutanoate + CO2  (cytosol)

19. Ketol-acid reductoisomerase (2-Acetolactate), EC 1.1.1.86
   (S)-2-Aceto-2-hydroxybutanoate + H+ + NADPH <=> (R)-2,3-Dihydroxy-3-methylpentanoate + NADP+  (cytosol)
   Genes: WP_068853934.1

20. Dihydroxy-acid dehydratase (2,3-dihydroxy-3-methylpentanoate), EC 4.2.1.9
   (R)-2,3-Dihydroxy-3-methylpentanoate => (S)-3-Methyl-2-oxopentanoate + H2O  (cytosol)
   Genes: WP_068854371.1 or WP_068854702.1

Subsystem: Valine, leucine, and isoleucine metabolism